Pyruvate metabolism in Shewanella baltica
Subsystem of Shewanella_baltica_S14_bc11_testmultiplegenomes (TheMEMOLab/SalmonMicrobialGenomeAtlas_SMGA), a genome-scale metabolic model of Shewanella baltica. It holds 21 reactions and 27 genes.

1. aldehyde dehydrogenase (aminoacetaldehyde, nad[c]) (AACGLYDH)
   Aminoacetaldehyde + H2O + NAD+ <=> Glycine + 2 H+ + NADH  (cytosol)
   Genes: Shewanella_baltica_S14_bc11__testmultiplegenomes.RAST.CDS.3556 or Shewanella_baltica_S14_bc11__testmultiplegenomes.RAST.CDS.4341

2. acetaldehyde dehydrogenase (acetylating) (ACALD), EC 1.2.1.10
   Acetaldehyde + CoA + NAD+ <=> Acetyl-CoA + H+ + NADH  (cytosol)
   Genes: (Shewanella_baltica_S14_bc11__testmultiplegenomes.RAST.CDS.1283 or Shewanella_baltica_S14_bc11__testmultiplegenomes.RAST.CDS.1977 or Shewanella_baltica_S14_bc11__testmultiplegenomes.RAST.CDS.708 or Shewanella_baltica_S14_bc11__testmultiplegenomes.RAST.CDS.2409) or Shewanella_baltica_S14_bc11__testmultiplegenomes.RAST.CDS.1977

3. Acetyl-CoA:carbon-dioxide ligase (ADP-forming) (ACCOACL)
   Acetyl-CoA + Carboxybiotin-carboxyl-carrier protein => Holocarboxylase (biotin covalent bound to Lys residue of apoC) + Malonyl-CoA  (cytosol)
   Genes: Shewanella_baltica_S14_bc11__testmultiplegenomes.RAST.CDS.3770 and Shewanella_baltica_S14_bc11__testmultiplegenomes.RAST.CDS.3770

4. phosphotransacetylase (PTAr), EC 2.3.1.8
   Acetyl-CoA + phosphate <=> Acetyl phosphate + CoA  (cytosol)
   Genes: Shewanella_baltica_S14_bc11__testmultiplegenomes.RAST.CDS.1688

5. acetate kinase (ACKr), EC 2.7.2.1, 2.7.2.15
   Acetate + ATP <=> Acetyl phosphate + ADP  (cytosol)
   Genes: Shewanella_baltica_S14_bc11__testmultiplegenomes.RAST.CDS.1689

6. acylphosphatase (2) (ACYP_2), EC 3.6.1.7
   Acetyl phosphate + H2O => Acetate + H+ + phosphate  (cytosol)
   Genes: Shewanella_baltica_S14_bc11__testmultiplegenomes.RAST.CDS.2556 or Shewanella_baltica_S14_bc11__testmultiplegenomes.RAST.CDS.2447

7. alcohol dehydrogenase (glycerol) (ALCD19), EC 1.1.1.21, 1.1.1.72
   D-Glyceraldehyde + H+ + NADH <=> Glycerol + NAD+  (cytosol)
   Genes: Shewanella_baltica_S14_bc11__testmultiplegenomes.RAST.CDS.1977 or Shewanella_baltica_S14_bc11__testmultiplegenomes.RAST.CDS.708 or Shewanella_baltica_S14_bc11__testmultiplegenomes.RAST.CDS.2409 or Shewanella_baltica_S14_bc11__testmultiplegenomes.RAST.CDS.1283

8. alcohol dehydrogenase (butanol) (ALCD4), EC 1.1.1, 1.1.1.-
   butanol + NAD+ <=> Butanal + H+ + NADH  (cytosol)
   Genes: Shewanella_baltica_S14_bc11__testmultiplegenomes.RAST.CDS.4324

9. alcohol dehydrogenase Propanal (ALCDPPAL)
   H+ + NADH + Propanal <=> NAD+ + 1-Propanol  (cytosol)
   Genes: Shewanella_baltica_S14_bc11__testmultiplegenomes.RAST.CDS.1283 or Shewanella_baltica_S14_bc11__testmultiplegenomes.RAST.CDS.708 or Shewanella_baltica_S14_bc11__testmultiplegenomes.RAST.CDS.1977 or Shewanella_baltica_S14_bc11__testmultiplegenomes.RAST.CDS.2409

10. Malic Enzyme (NADP) (ME2), EC 1.1.1.40
   L-malate + NADP+ => CO2 + NADPH + Pyruvate  (cytosol)
   Genes: Shewanella_baltica_S14_bc11__testmultiplegenomes.RAST.CDS.4088

11. 2-aceto-2-hydroxybutanoate synthase (ACHBS), EC 2.2.1.6
   2-Oxobutanoate + H+ + Pyruvate => (S)-2-Aceto-2-hydroxybutanoate + CO2  (cytosol)
   Genes: (Shewanella_baltica_S14_bc11__testmultiplegenomes.RAST.CDS.359 or Shewanella_baltica_S14_bc11__testmultiplegenomes.RAST.CDS.2423) or (Shewanella_baltica_S14_bc11__testmultiplegenomes.RAST.CDS.360 or Shewanella_baltica_S14_bc11__testmultiplegenomes.RAST.CDS.2424)

12. D-Lactate Dehydrogenase (LDH_D), EC 1.1.1.28
   D-lactate + NAD+ <=> H+ + NADH + Pyruvate  (cytosol)
   Genes: Shewanella_baltica_S14_bc11__testmultiplegenomes.RAST.CDS.900

13. pyruvate dehydrogenase (PDH), EC 1.2.1, 1.2.1.51, 1.2.4.1
   CoA + NAD+ + Pyruvate => Acetyl-CoA + CO2 + NADH  (cytosol)
   Genes: Shewanella_baltica_S14_bc11__testmultiplegenomes.RAST.CDS.435 or Shewanella_baltica_S14_bc11__testmultiplegenomes.RAST.CDS.433 or Shewanella_baltica_S14_bc11__testmultiplegenomes.RAST.CDS.435 or Shewanella_baltica_S14_bc11__testmultiplegenomes.RAST.CDS.434

14. pyruvate formate lyase (PFL), EC 2.3.1.54
   CoA + Pyruvate => Acetyl-CoA + Formate  (cytosol)
   Genes: Shewanella_baltica_S14_bc11__testmultiplegenomes.RAST.CDS.1692

15. phosphoenolpyruvate carboxylase, reversible (PPCr)
   H+ + Oxaloacetate + phosphate <=> CO2 + H2O + Phosphoenolpyruvate  (cytosol)
   Genes: Shewanella_baltica_S14_bc11__testmultiplegenomes.RAST.CDS.251

16. Dihydroxyacetone phosphotransferase (DHAPT), EC 2.7.1.121
   glycerone + Phosphoenolpyruvate => Dihydroxyacetone phosphate + Pyruvate  (cytosol)
   Genes: Shewanella_baltica_S14_bc11__testmultiplegenomes.RAST.CDS.2391

17. Methylglyoxal Synthase (MGSA), EC 4.2.3.3
   Dihydroxyacetone phosphate => methylglyoxal + phosphate  (cytosol)
   Genes: Shewanella_baltica_S14_bc11__testmultiplegenomes.RAST.CDS.3105

18. Aldose Reductase (Methylglyoxal) (ALR2), EC 1.1.1, 1.1.1.-
   H+ + methylglyoxal + NADPH => hydroxyacetone + NADP+  (cytosol)
   Genes: Shewanella_baltica_S14_bc11__testmultiplegenomes.RAST.CDS.4324

19. Lactoylglutathione Lyase (LGTHL), EC 4.4.1.5
   Reduced glutathione + methylglyoxal => (R)-S-lactoylglutathionate(1-)  (cytosol)
   Genes: Shewanella_baltica_S14_bc11__testmultiplegenomes.RAST.CDS.2105

20. Hydroxyacylglutathione Hydrolase (GLYOX), EC 3.1.2.6
   H2O + (R)-S-lactoylglutathionate(1-) => Reduced glutathione + H+ + D-lactate  (cytosol)
   Genes: Shewanella_baltica_S14_bc11__testmultiplegenomes.RAST.CDS.2054

21. D-lactate dehydrogenase (LDH_D2)
   D-lactate + Ubiquinone-8 => Pyruvate + Ubiquinol-8  (cytosol)
   Genes: Shewanella_baltica_S14_bc11__testmultiplegenomes.RAST.CDS.900